Purine synthesis in Escherichia coli KTE163
Subsystem of AGORA2 Escherichia coli KTE163, a genome-scale metabolic model of Escherichia coli KTE163, version 2.01. It holds 13 reactions and 14 genes.

- N6-(1,2-Dicarboxyethyl)-AMP <=> AMP + Fumarate in the cytosol. adenylsuccinate lyase (EC 4.3.2.2), encoded by (WKG_RS17105 or WP_000423742.1) or (WKG_RS17105 or WP_000423742.1).
- (S)-2-[5-Amino-1-(5-phospho-D-ribosyl)imidazole-4-carboxamido]succinate <=> 5-Amino-1-(5-Phospho-D-ribosyl)imidazole-4-carboxamide + Fumarate in the cytosol. adenylosuccinate lyase (EC 4.3.2.2), encoded by (WP_000423742.1 or WKG_RS17105) or (WP_000423742.1 or WKG_RS17105).
- 10-Formyltetrahydrofolate + 5-Amino-1-(5-Phospho-D-ribosyl)imidazole-4-carboxamide <=> 5-Formamido-1-(5-phospho-D-ribosyl)imidazole-4-carboxamide + 5,6,7,8-Tetrahydrofolate in the cytosol. Phosphoribosylaminoimidazolecarboxamide Formyltransferase (EC 2.1.2.3), encoded by 1169396.3.4428_12.peg.
- H2O + IMP <=> 5-Formamido-1-(5-phospho-D-ribosyl)imidazole-4-carboxamide in the cytosol. IMP Cyclohydrolase (EC 2.1.2.3, 3.5.4.10), encoded by 1169396.3.4428_12.peg.
- L-glutamine + H2O + 5-Phospho-alpha-D-ribose 1-diphosphate => L-glutamate + Diphosphate + 5-Phospho-beta-D-ribosylamine in the cytosol. Glutamine Phosphoribosyldiphosphate Amidotransferase (EC 2.4.2.14), encoded by 1169396.3.2669.peg.
- ATP + Glycine + 5-Phospho-beta-D-ribosylamine => ADP + N1-(5-Phospho-D-ribosyl)glycinamide + H+ + phosphate in the cytosol. phosphoribosylglycinamide synthetase (EC 6.3.4.13), encoded by 1169396.3.4427.peg.
- 10-Formyltetrahydrofolate + N1-(5-Phospho-D-ribosyl)glycinamide => N2-Formyl-N1-(5-phospho-D-ribosyl)glycinamide + H+ + 5,6,7,8-Tetrahydrofolate in the cytosol. phosphoribosylglycinamide formyltransferase, irreversible (EC 2.1.2.2), encoded by 1169396.3.2146_4.peg or 1169396.3.2837_3.peg.
- ATP + N2-Formyl-N1-(5-phospho-D-ribosyl)glycinamide + L-glutamine + H2O => ADP + 2-(Formamido)-N1-(5-phospho-D-ribosyl)acetamidine + L-glutamate + H+ + phosphate in the cytosol. Phosphoribosylformylglycinamidine Synthase (EC 6.3.5.3), encoded by 1169396.3.2899_5_6.peg or 1169396.3.2899_5_6.peg.
- ATP + 2-(Formamido)-N1-(5-phospho-D-ribosyl)acetamidine => ADP + 5-amino-1-(5-phospho-D-ribosyl)imidazole + 2 H+ + phosphate in the cytosol. phosphoribosylaminoimidazole synthase (EC 6.3.3.1), encoded by 1169396.3.2836_8.peg.
- 5-amino-1-(5-phospho-D-ribosyl)imidazole + ATP + Bicarbonate => 5-amino-1-(5-phospho-D-ribosyl)imidazole-4-carboxylate + ADP + H+ + phosphate in the cytosol. Phosphoribosylaminoimidazole carboxylase (EC 4.1.1.21), encoded by 1169396.3.618_9.peg.
- 5-amino-1-(5-phospho-D-ribosyl)imidazole-4-carboxylate + L-aspartate + ATP => (S)-2-[5-Amino-1-(5-phospho-D-ribosyl)imidazole-4-carboxamido]succinate + ADP + H+ + phosphate in the cytosol. phosphoribosylaminoimidazolesuccinocarboxamide synthase (EC 6.3.2.6), encoded by 1169396.3.2808_10.peg.
- ATP + Formate + N1-(5-Phospho-D-ribosyl)glycinamide => ADP + N2-Formyl-N1-(5-phospho-D-ribosyl)glycinamide + H+ + phosphate in the cytosol. GAR transformylase-T (EC 2.1.2.-), encoded by WKG_RS12990 or WP_000173475.1.
- ATP + Inosine => ADP + H+ + IMP in the cytosol. Insosine Kinase (EC 2.7.1.73), encoded by WKG_RS20565.

Genes: WKG_RS17105, WP_000423742.1, 1169396.3.4428_12.peg, 1169396.3.618_9.peg, 1169396.3.2146_4.peg, 1169396.3.2837_3.peg, WKG_RS12990, WP_000173475.1, 1169396.3.2669.peg, WKG_RS20565, 1169396.3.4427.peg, 1169396.3.2836_8.peg, 1169396.3.2808_10.peg, 1169396.3.2899_5_6.peg